Folate biosynthesis in an organism or community that the file does not name
Subsystem of Model Exported from COBRA Toolbox (gibbslab/GSMs), a genome-scale metabolic model of an organism or community that the file does not name. It holds 17 reactions and 18 genes.
The model file names no subsystems; reactions are grouped by the subsystem or pathway that their identifiers have in BiGG, VMH, KEGG or MetaCyc, so a group may be only a fragment of its pathway.

- H2O + GTP <=> Formamidopyrimidine nucleoside triphosphate in the cytosol. GTP 7,8-8,9-dihydrolase, encoded by 102591811.
- H2O + Formamidopyrimidine nucleoside triphosphate <=> Formate + 2,5_Diaminopyrimidine nucleoside triphosphate in the cytosol. Formamidopyrimidine nucleoside triphosphate 7,8-8,9-dihydrolase, encoded by 102591811.
- 2,5_Diaminopyrimidine nucleoside triphosphate <=> 2,5_Diamino_6_(5'_triphosphoryl_3',4'_trihydroxy_2'_oxopentyl)_amino_4_oxopyrimidine in the cytosol. GTP 7,8-8,9-dihydrolase, encoded by 102591811.
- H2O + 2_Amino_4_hydroxy_6_(erythro_1,2,3_trihydroxypropyl)dihydropteridine triphosphate <=> 2,5_Diamino_6_(5'_triphosphoryl_3',4'_trihydroxy_2'_oxopentyl)_amino_4_oxopyrimidine in the cytosol. 2-Amino-4-hydroxy-6-(erythro-1,2,3-trihydroxypropyl), encoded by 102591811.
- H2O + GTP <=> Diphosphate + Precursor Z in the cytosol. GTP 8,9-lyase (cyclic pyranopterin monophosphate-forming), encoded by 102595047 and 102601362.
- 2 Sulfur donor + Precursor Z <=> Molybdopterin in the cytosol. R09395, encoded by 102591732 and 102605332.
- THF_polyglutamate + n H2O <=> Tetrahydrofolate + n L_Glutamate in the cytosol. rxn06628, encoded by 102584938 and 102585261 and 102581354.
- L_Glutamate + ATP + Tetrahydrofolate <=> ADP + Orthophosphate + Tetrahydrofolyl_[Glu](2) in the cytosol. Tetrahydrofolate:L-glutamate gamma-ligase (ADP-forming), encoded by 102593380 and 102599413.
- 3 H2O + 7,8_Dihydroneopterin 3'_triphosphate <=> 3 Orthophosphate + 2_Amino_4_hydroxy_6_(D_erythro_1,2,3_trihydroxypropyl)_7,8_dihydropteridine in the cytosol. 2-Amino-4-hydroxy-6-(erythro-1,2,3-trihydroxypropyl), encoded by 102582148.
- 2_Amino_4_hydroxy_6_(D_erythro_1,2,3_trihydroxypropyl)_7,8_dihydropteridine <=> 2_Amino_4_hydroxy_6_hydroxymethyl_7,8_dihydropteridine + Glycolaldehyde in the cytosol. 2-Amino-4-hydroxy-6-(D-erythro-1,2,3-trihydroxypropyl)-7,8-, encoded by 102604418 and 102601865.
- 4_Aminobenzoate + 2_Amino_4_hydroxy_6_hydroxymethyl_7,8_dihydropteridine <=> H2O + Dihydropteroate in the cytosol. 2-Amino-4-hydroxy-6-hydroxymethyl-7,8-dihydropteridine:4-, encoded by 102589661.
- L_Glutamate + ATP + Dihydropteroate <=> ADP + Orthophosphate + Dihydrofolate in the cytosol. 7,8-dihydropteroate:L-glutamate ligase (ADP-forming), encoded by (102593380 and 102599413) or 102603442.
- 4_Aminobenzoate + 2_Amino_7,8_dihydro_4_hydroxy_6_(diphosphooxymethyl)pteridine <=> Diphosphate + Dihydropteroate in the cytosol. 2-Amino-4-hydroxy-6-hydroxymethyl-7,8-dihydropteridine-, encoded by 102589661.
- ATP + 2_Amino_4_hydroxy_6_hydroxymethyl_7,8_dihydropteridine <=> AMP + 2_Amino_7,8_dihydro_4_hydroxy_6_(diphosphooxymethyl)pteridine in the cytosol. ATP:2-amino-4-hydroxy-6-hydroxymethyl-7,8-dihydropteridine, encoded by 102589661.
- L_Glutamine + Chorismate => L_Glutamate + 4_Amino_4_deoxychorismate in the cytosol. chorismate:L-glutamine aminotransferase, encoded by 102586660.
- 4_Amino_4_deoxychorismate => Pyruvate + 4_Aminobenzoate in the cytosol. 4-amino-4-deoxychorismate pyruvate-lyase, encoded by 102587211 and 102598500.
- L_Glutamate + ATP + THF_polyglutamate(n) <=> ADP + Orthophosphate + THF_polyglutamate(n+1) in the cytosol. Tetrahydrofolyl-[Glu](n):L-glutamate gamma-ligase (ADP-forming), encoded by 102593380 and 102599413.